One subsystem of bin28.fa_assembly.RAST.mdl (vicru93/Community-scale-metabolic-modelling-in-AD), a genome-scale metabolic model of an organism or community that the file does not name: 14 reactions and 26 genes.
The model file names no subsystems; reactions are grouped by the subsystem or pathway that their identifiers have in BiGG, VMH, KEGG or MetaCyc, so a group may be only a fragment of its pathway.

- H2O + O2 + Sarcosine → H2O2 + Glycine + Formaldehyde in the cytosol. Sarcosine:oxygen oxidoreductase (demethylating) (EC 1.5.3.1), encoded by bin28.fa_assembly.RAST.CDS.581 and bin28.fa_assembly.RAST.CDS.155_mRNA and bin28.fa_assembly.RAST.CDS.581_mRNA and bin28.fa_assembly.RAST.CDS.155.
- H2O + Glycine + 5-10-Methylenetetrahydrofolate ⇌ L-Serine + Tetrahydrofolate in the cytosol. 5,10-Methylenetetrahydrofolate:glycine hydroxymethyltransferase (EC 2.1.2.1), encoded by bin28.fa_assembly.RAST.CDS.919 and bin28.fa_assembly.RAST.CDS.919_mRNA.
- L-Serine → NH3 + Pyruvate in the cytosol. L-serine ammonia-lyase (EC 4.3.1.17, 4.3.1.19), encoded by bin28.fa_assembly.RAST.CDS.552 and bin28.fa_assembly.RAST.CDS.552_mRNA.
- Tetrahydrofolate + S-Aminomethyldihydrolipoylprotein → NH3 + 5-10-Methylenetetrahydrofolate + Dihydrolipolprotein in the cytosol. S-aminomethyldihydrolipoylprotein:(6S)-tetrahydrofolate aminomethyltransferase (ammonia-forming) (EC 2.1.2.10), encoded by bin28.fa_assembly.RAST.CDS.145_mRNA and bin28.fa_assembly.RAST.CDS.268_mRNA and bin28.fa_assembly.RAST.CDS.145 and bin28.fa_assembly.RAST.CDS.268.
- NAD + Dihydrolipolprotein ⇌ NADH + H+ + Lipoylprotein in the cytosol. dihydrolipoylprotein:NAD+ oxidoreductase (EC 1.8.1.4), encoded by bin28.fa_assembly.RAST.CDS.1079 and bin28.fa_assembly.RAST.CDS.1079_mRNA.
- Glycine + H+ + Lipoylprotein → CO2 + S-Aminomethyldihydrolipoylprotein in the cytosol. glycine:lipoylprotein oxidoreductase (decarboxylating and acceptor-aminomethylating) (EC 1.4.4.2), encoded by (bin28.fa_assembly.RAST.CDS.143_mRNA and bin28.fa_assembly.RAST.CDS.143) or (bin28.fa_assembly.RAST.CDS.144 and bin28.fa_assembly.RAST.CDS.144_mRNA).
- Glycine + H+ + Succinyl-CoA → CoA + CO2 + 5-Aminolevulinate in the cytosol. Succinyl-CoA:glycine C-succinyl-transferase(decarboxylating) (EC 2.3.1.37), no gene assigned.
- Glycine + Acetaldehyde → L-Threonine in the cytosol. L-threonine acetaldehyde-lyase (glycine-forming) (EC 4.1.2.5), no gene assigned.
- NAD + L-Threonine ⇌ NADH + H+ + L-2-Amino-acetoacetate in the cytosol. L-Threonine:NAD+ oxidoreductase (EC 1.1.1.103), encoded by bin28.fa_assembly.RAST.CDS.705.
- L-Threonine → NH3 + 2-Oxobutyrate in the cytosol. L-threonine ammonia-lyase (2-oxobutanoate-forming) (EC 4.3.1.19), no gene assigned.
- NAD + 3-Phosphoglycerate ⇌ NADH + H+ + 3-Phosphonooxypyruvate in the cytosol. 3-Phospho-D-glycerate:NAD+ 2-oxidoreductase (EC 1.1.1.95), encoded by bin28.fa_assembly.RAST.CDS.129 and bin28.fa_assembly.RAST.CDS.129_mRNA and bin28.fa_assembly.RAST.CDS.346 and bin28.fa_assembly.RAST.CDS.346_mRNA and bin28.fa_assembly.RAST.CDS.949 and bin28.fa_assembly.RAST.CDS.949_mRNA.
- NAD + Choline ⇌ NADH + H+ + Betaine aldehyde in the cytosol. choline dehydrogenase (EC 1.1.1.1), encoded by bin28.fa_assembly.RAST.CDS.12.
- ATP + L-Aspartate → 4-Phospho-L-aspartate + ADP in the cytosol. ATP:L-aspartate 4-phosphotransferase (EC 2.7.2.4), no gene assigned.
- NADPH + H+ + 4-Phospho-L-aspartate → NADP + Phosphate + L-Aspartate4-semialdehyde in the cytosol. L-Aspartate-4-semialdehyde:NADP+ oxidoreductase (phosphorylating) (EC 1.2.1.11), no gene assigned.

Subsystem: Glycine, serine and threonine metabolism